stearate biosynthesis II (bacteria and plants) in an organism or community that the file does not name
Subsystem of filtered-Reactions.tbl (DriesClose/Validation-PaRMMoSaHN), a genome-scale metabolic model of an organism or community that the file does not name. It holds 32 reactions and 4 genes.

1. Butyryl-[acyl-carrier protein]:malonyl-CoA C-acyltransferase(decarboxylating, oxoacyl- and enoyl-reducing) (rxn05322_c0), EC 2.3.1.86
   H+ + NADH + But-2-enoyl-[acyl-carrier protein] → NAD + Butyryl-ACP  (cytosol)
   Genes: OCPOBL_03320 or OCPOBL_08960

2. butyryl-[acyl-carrier protein]:malonyl-[acyl-carrier-protein] C-acyltransferase (decarboxylating) (rxn05346_c0), EC 2.3.1.179, 2.3.1.41
   H+ + Butyryl-ACP + Malonyl-acyl-carrierprotein- → CO2 + 3-Oxohexanoyl-[acp] + ACP  (cytosol)
   Genes: OCPOBL_03320 or OCPOBL_03330 or OCPOBL_08960 or OCPOBL_12785

3. Tetradecanoyl-[acyl-carrier protein]:malonyl-CoA C-acyltransferase(decarboxylating, oxoacyl- and enoyl-reducing) (rxn05323_c0), EC 2.3.1.86
   H+ + NADH + (2E)-Tetradecenoyl-[acp] → NAD + Myristoyl-ACP  (cytosol)
   Genes: OCPOBL_03320 or OCPOBL_08960

4. Tetradecanoyl-[acyl-carrier protein]:malonyl-[acyl-carrier-protein] C-acyltransferase (decarboxylating) (rxn05344_c0), EC 2.3.1.179, 2.3.1.41
   H+ + Myristoyl-ACP + Malonyl-acyl-carrierprotein- → CO2 + 3-oxohexadecanoyl-acp + ACP  (cytosol)
   Genes: OCPOBL_03320 or OCPOBL_03330 or OCPOBL_08960 or OCPOBL_12785

5. Dodecanoyl-[acyl-carrier protein]:malonyl-CoA C-acyltransferase(decarboxylating, oxoacyl- and enoyl-reducing) (rxn05324_c0), EC 2.3.1.86
   H+ + NADH + (2E)-Dodecenoyl-[acp] → NAD + Dodecanoyl-ACP  (cytosol)
   Genes: OCPOBL_03320 or OCPOBL_08960

6. dodecanoyl-[acyl-carrier-protein]:malonyl-[acyl-carrier-protein] C-acyltransferase (decarboxylating) (rxn05345_c0), EC 2.3.1.179, 2.3.1.41
   H+ + Dodecanoyl-ACP + Malonyl-acyl-carrierprotein- → CO2 + 3-oxotetradecanoyl-acp + ACP  (cytosol)
   Genes: OCPOBL_03320 or OCPOBL_03330 or OCPOBL_08960 or OCPOBL_12785

7. Octanoyl-[acyl-carrier protein]:malonyl-CoA C-acyltransferase(decarboxylating, oxoacyl- and enoyl-reducing) (rxn05325_c0), EC 2.3.1.86
   H+ + NADH + (2E)-Octenoyl-[acp] → NAD + Octanoyl-ACP  (cytosol)
   Genes: OCPOBL_03320 or OCPOBL_08960

8. Octanoyl-[acyl-carrier protein]:malonyl-[acyl-carrier-protein] C-acyltransferase (decarboxylating) (rxn05343_c0), EC 2.3.1.179, 2.3.1.41
   H+ + Octanoyl-ACP + Malonyl-acyl-carrierprotein- → CO2 + 3-oxodecanoyl-acp + ACP  (cytosol)
   Genes: OCPOBL_03320 or OCPOBL_03330 or OCPOBL_08960 or OCPOBL_12785

9. Hexanoyl-[acyl-carrier protein]:malonyl-CoA C-acyltransferase(decarboxylating, oxoacyl- and enoyl-reducing) (rxn05326_c0), EC 2.3.1.86
   H+ + NADH + (2E)-Hexenoyl-[acp] → NAD + Hexanoyl-ACP  (cytosol)
   Genes: OCPOBL_03320 or OCPOBL_08960

10. hexanoyl-[acyl-carrier protein]:malonyl-[acyl-carrier-protein] C-acyltransferase (decarboxylating) (rxn05350_c0), EC 2.3.1.179, 2.3.1.41
   H+ + Hexanoyl-ACP + Malonyl-acyl-carrierprotein- → CO2 + 3-oxooctanoyl-acp + ACP  (cytosol)
   Genes: OCPOBL_03320 or OCPOBL_03330 or OCPOBL_08960 or OCPOBL_12785

11. Decanoyl-[acyl-carrier protein]:malonyl-CoA C-acyltransferase(decarboxylating, oxoacyl- and enoyl-reducing) (rxn05327_c0), EC 2.3.1.86
   H+ + NADH + (2E)-Decenoyl-[acp] → NAD + Decanoyl-ACP  (cytosol)
   Genes: OCPOBL_03320 or OCPOBL_08960

12. Decanoyl-[acyl-carrier protein]:malonyl-[acyl-carrier-protein] C-acyltransferase (decarboxylating) (rxn05348_c0), EC 2.3.1.179, 2.3.1.41
   H+ + Decanoyl-ACP + Malonyl-acyl-carrierprotein- → CO2 + 3-oxododecanoyl-acp + ACP  (cytosol)
   Genes: OCPOBL_03320 or OCPOBL_03330 or OCPOBL_08960 or OCPOBL_12785

13. Hexadecanoyl-[acyl-carrier protein]:malonyl-CoA C-acyltransferase(decarboxylating, oxoacyl- and enoyl-reducing) (rxn05328_c0), EC 2.3.1.86
   H+ + NADH + (2E)-Hexadecenoyl-[acp] → NAD + hexadecanoyl-acp  (cytosol)
   Genes: OCPOBL_03320 or OCPOBL_08960

14. acyl-[acyl-carrier-protein]:NAD+ oxidoreductase (rxn05994_c0), EC 1.3.1.9
   H+ + NADH + trans-2,3-Dehydroacyl-[acyl-carrier protein] → NAD + Acyl-[acyl-carrier protein]  (cytosol)

15. rxn07579 (rxn07579_c0), EC 1.3.1.9
   H+ + NADH + (2E)-Octadecenoyl-[acp] → NAD + Stearoyl-[acyl-carrier protein]  (cytosol)

16. 3-oxoacyl-[acyl-carrier-protein] synthase (n-C12:1) (rxn07997_c0), EC 2.3.1.179, 2.3.1.41
   H+ + Malonyl-acyl-carrierprotein- + cis-dec-3-enoyl-[acyl-carrier protein] → CO2 + ACP + 3-oxo-cis-dodec-5-enoyl-[acyl-carrier protein]  (cytosol)
   Genes: OCPOBL_03330

17. enoyl-[acyl-carrier-protein] reductase (NADH) (n-C12:1) (rxn08386_c0), EC 1.3.1.9
   H+ + NADH + trans-3-cis-5-dodecenoyl-[acyl-carrier protein] ⇌ NAD + cis-dodec-5-enoyl-[acyl-carrier protein]  (cytosol)

18. 3-oxoacyl-[acyl-carrier-protein] synthase (n-C14:1) (rxn07998_c0), EC 2.3.1.179, 2.3.1.41
   H+ + Malonyl-acyl-carrierprotein- + cis-dodec-5-enoyl-[acyl-carrier protein] → CO2 + ACP + 3-oxo-cis-myristol-7-eoyl-[acyl-carrier protein]  (cytosol)
   Genes: OCPOBL_03330

19. enoyl-[acyl-carrier-protein] reductase (NADH) (n-C14:1) (rxn08390_c0), EC 1.3.1.9
   H+ + NADH + trans-3-cis-7-myristoleoyl-[acyl-carrier protein] ⇌ NAD + Tetradecenoyl-ACP  (cytosol)

20. 3-oxoacyl-[acyl-carrier-protein] synthase (n-C16:1) (rxn08000_c0), EC 2.3.1.179, 2.3.1.41
   H+ + Malonyl-acyl-carrierprotein- + Tetradecenoyl-ACP → CO2 + ACP + 3-oxo-cis-palm-9-eoyl-[acyl-carrier protein]  (cytosol)
   Genes: OCPOBL_03330

21. trans hexadecenoyl-[acp] reductase (rxn08392_c0), EC 1.3.1.9
   H+ + NADH + (2E)-Hexadecenoyl-[acp] → NAD + Palmitoyl-ACP  (cytosol)

22. 3-oxoacyl-[acyl-carrier-protein] synthase (n-C18:0) (rxn08001_c0), EC 2.3.1.179, 2.3.1.41
   H+ + Malonyl-acyl-carrierprotein- + Palmitoyl-ACP → CO2 + ACP + 3-Oxooctadecanoyl-[acyl-carrier protein]  (cytosol)
   Genes: OCPOBL_03330

23. enoyl-[acyl-carrier-protein] reductase (NADH) (n-C16:1) (rxn08394_c0), EC 1.3.1.9
   H+ + NADH + trans-3-cis-9-palmitoleoyl-[acyl-carrier protein] ⇌ NAD + Hexadecenoyl-ACP  (cytosol)

24. 3-oxoacyl-[acyl-carrier-protein] synthase (n-C18:1) (rxn08002_c0), EC 2.3.1.179, 2.3.1.41
   H+ + Malonyl-acyl-carrierprotein- + Hexadecenoyl-ACP → CO2 + ACP + 3-oxo-cis-vacc-11-enoyl-[acyl-carrier protein]  (cytosol)
   Genes: OCPOBL_03330

25. enoyl-[acyl-carrier-protein] reductase (NADH) (n-C18:1) (rxn08398_c0), EC 1.3.1.9
   H+ + NADH + trans-3-cis-11-vacceoyl-[acyl-carrier protein] ⇌ NAD + Octadecenoyl-ACP  (cytosol)

26. b-ketoacyl synthetase (Iso-C14:0) (rxn13667_c0), EC 2.3.1.179, 2.3.1.41
   12 H+ + 8 NADPH + 4 Malonyl-acyl-carrierprotein- + Iso-C6:0 ACP → 4 CO2 + 4 H2O + 8 NADP + 4 ACP + Iso-C14:0 ACP  (cytosol)
   Genes: OCPOBL_03330

27. b-ketoacyl synthetase (Iso-C15:0) (rxn13668_c0), EC 2.3.1.179, 2.3.1.41
   12 H+ + 8 NADPH + 4 Malonyl-acyl-carrierprotein- + Iso-C7:0 ACP → 4 CO2 + 4 H2O + 8 NADP + 4 ACP + iso-C15:0 ACP  (cytosol)
   Genes: OCPOBL_03330

28. b-ketoacyl synthetase (C15:0) (rxn13669_c0), EC 2.3.1.179, 2.3.1.41
   15 H+ + 10 NADPH + 5 Malonyl-acyl-carrierprotein- + Fatty Acid (n-C5:0 ACP) → 5 CO2 + 5 H2O + 10 NADP + 5 ACP + pentadecanoyl-ACP (n-C15:0ACP)  (cytosol)
   Genes: OCPOBL_03330

29. b-ketoacyl synthetase (Iso-C16:0) (rxn13671_c0), EC 2.3.1.179, 2.3.1.41
   15 H+ + 10 NADPH + 5 Malonyl-acyl-carrierprotein- + Iso-C6:0 ACP → 5 CO2 + 5 H2O + 10 NADP + 5 ACP + Iso-C16:0 ACP  (cytosol)
   Genes: OCPOBL_03330

30. b-ketoacyl synthetase (C17:0) (rxn13673_c0), EC 2.3.1.179, 2.3.1.41
   18 H+ + 12 NADPH + 6 Malonyl-acyl-carrierprotein- + Fatty Acid (n-C5:0 ACP) → 6 CO2 + 6 H2O + 12 NADP + 6 ACP + heptadecanoyl-ACP (n-C17:0ACP)  (cytosol)
   Genes: OCPOBL_03330

31. MALONYL-ACPDECARBOX-RXN (rxn27984_c0), EC 2.3.1.179, 2.3.1.41
   H+ + Malonyl-acyl-carrierprotein- → CO2 + Acetyl-ACP  (cytosol)
   Genes: OCPOBL_03330

32. Acyl-[acyl-carrier-protein]:malonyl-[acyl-carrier-protein] C-acyltransferase (decarboxylating) (rxn05347_c0), EC 2.3.1.179, 2.3.1.41
   H+ + Malonyl-acyl-carrierprotein- + Acetyl-ACP → CO2 + Acetoacetyl-ACP + ACP  (cytosol)
   Genes: OCPOBL_03320 or OCPOBL_03330 or OCPOBL_08960 or OCPOBL_12785